One subsystem of AGORA2 Escherichia coli O104 H4 str Ec11 5604, a genome-scale metabolic model of Escherichia coli O104 H4 str Ec11 5604, version 2.01: 4 reactions and 2 genes.

reaction | equation | compartment | EC | gene rule | PMID
Coniferyl aldehyde:NADP oxidoreductase | Coniferaldehyde + H2O + NADP+ ⇌ Ferulate + 2 H+ + NADPH | cytosol | - | WP_000173200.1 or BAE70_RS25660 | -
Coniferyl aldehyde:NAD oxidoreductase | Coniferaldehyde + H2O + NAD+ ⇌ Ferulate + 2 H+ + NADH | cytosol | - | BAE70_RS25660 or WP_000173200.1 | -
sinapoyl aldehyde:NADP oxidoreductase | H2O + NADP+ + Sinapaldehyde ⇌ 2 H+ + NADPH + Sinapate | cytosol | - | WP_000173200.1 or BAE70_RS25660 | -
sinapoyl aldehyde:NAD oxidoreductase | H2O + NAD+ + Sinapaldehyde ⇌ 2 H+ + NADH + Sinapate | cytosol | - | BAE70_RS25660 or WP_000173200.1 | -

Subsystem: Phenylpropanoid biosynthesis